Alanine, aspartate and glutamate metabolism in Saccharomyces cerevisiae S288C
Subsystem of The Consensus Genome-Scale Metabolic Model of Yeast (hongzhonglu/digital_cell_course), a genome-scale metabolic model of Saccharomyces cerevisiae S288C. It holds 14 reactions and 17 genes.

reaction | equation | compartment | EC | gene rule | PMID
aspartate transaminase | L-glutamate + oxaloacetate -> 2-oxoglutarate + L-aspartate | mitochondrion | 2.6.1.1 | AAT1 | 1482685
aspartate transaminase | 2-oxoglutarate + L-aspartate <-> L-glutamate + oxaloacetate | peroxisome | 2.6.1.1 | AAT2 | 9288922
Monoamide of a dicarboxylic acid amidohydrolase | H2O + 2-Oxoglutaramate <-> 2-oxoglutarate + ammonium | cytoplasm | 3.5.1.3 | NIT3 | -
4-aminobutyrate transaminase | 2-oxoglutarate + gamma-aminobutyrate -> L-glutamate + succinic semialdehyde | cytoplasm | 2.6.1.19 | UGA1 | 10590462
aspartate transaminase | 2-oxoglutarate + L-aspartate <-> L-glutamate + oxaloacetate | cytoplasm | 2.6.1.1 | AAT2 | 1859361
glutamine synthetase | ammonium + ATP + L-glutamate -> ADP + H+ + L-glutamine + phosphate | cytoplasm | 6.3.1.2 | GLN1 | 9611819
asparagine synthase (glutamine-hydrolysing) | ATP + H2O + L-aspartate + L-glutamine -> AMP + diphosphate + H+ + L-asparagine + L-glutamate | cytoplasm | 6.3.5.4 | ASN2 or ASN1 | 9881155
L-asparaginase | H2O + L-asparagine -> ammonium + L-aspartate | cytoplasm | 3.5.1.1 | ASP1 | 8026756
L-Alanine:2-oxoglutarate aminotransferase | 2-oxoglutarate + L-alanine <-> L-glutamate + pyruvate | cytoplasm | 2.6.1.2 | ALT2 | -
glutamate synthase (NADH2) | 2-oxoglutarate + H+ + L-glutamine + NADH -> 2 L-glutamate + NAD | cytoplasm | 1.4.1.14 | GLT1 | 9657994
glutaminase | H2O + L-glutamine -> ammonium + L-glutamate | cytoplasm | - | SNO3 or SNO2 | 3309138
glutamine-fructose-6-phosphate transaminase | D-fructose 6-phosphate + L-glutamine -> alpha-D-glucosamine 6-phosphate + L-glutamate | cytoplasm | 2.6.1.16 | YMR084W or GFA1 | 2656689
succinate-semialdehyde dehydrogenase (NADP) | H2O + NADP(+) + succinic semialdehyde -> 2 H+ + NADPH + succinate | cytoplasm | 1.2.1.16 | UGA2 | 11031268
glutamate dehydrogenase (NADP) | 2-oxoglutarate + ammonium + H+ + NADPH -> H2O + L-glutamate + NADP(+) | cytoplasm | 1.4.1.4 | GDH3 or GDH1 | -

Genes: UGA1, ASN2, ASN1, AAT2, AAT1, GDH3, GDH1, GLT1, SNO3, SNO2, GLN1, YMR084W, GFA1, ASP1, UGA2, ALT2, NIT3